Porphyrin and chlorophyll metabolism in Saccharomyces cerevisiae S288C
Subsystem of Model Exported from COBRA Toolbox (hongzhonglu/yeast_GEM_multi_omics_analysis), a genome-scale metabolic model of Saccharomyces cerevisiae S288C. It holds 11 reactions and 13 genes.

reaction | equation | compartment | EC | gene rule | PMID
5-aminolevulinate synthase | H+ + L-glycine + succinyl-CoA -> 5-aminolevulinate + CO2 + CoA | cytoplasm | - | HEM1 | -
porphobilinogen synthase | 2 5-aminolevulinate -> H+ + 2 H2O + porphobilinogen | cytoplasm | - | HEM2 | -
hydroxymethylbilane synthase | H2O + 4 porphobilinogen -> 4 ammonium + preuroporphyrinogen | cytoplasm | - | HEM3 | -
uroporphyrinogen-III synthase | preuroporphyrinogen -> H2O + uroporphyrinogen III | cytoplasm | - | HEM4 | -
uroporphyrinogen decarboxylase (uroporphyrinogen III) | 4 H+ + uroporphyrinogen III -> 4 CO2 + coproporphyrinogen III | cytoplasm | - | HEM12 | -
coproporphyrinogen oxidase (O2 required) | coproporphyrinogen III + 2 H+ + oxygen -> 2 CO2 + 2 H2O + protoporphyrinogen | cytoplasm | - | HEM13 | -
protoporphyrinogen oxidase | 3 oxygen + 2 protoporphyrinogen -> 6 H2O + 2 protoporphyrin | cytoplasm | - | HEM14 | -
ferrochelatase | iron(2+) + protoporphyrin -> ferroheme b + 2 H+ | cytoplasm | - | HEM15 | -
Heme O synthase | farnesyl diphosphate + ferroheme b + H2O -> diphosphate + heme o | cytoplasm | - | COX10 | -
heme O monooxygenase | heme o + NADH + oxygen -> H2O + heme a + NAD | cytoplasm | - | COX15 or (ARH1 and YAH1) | -
Fe(II):oxygen oxidoreductase; Fe2+:oxygen oxidoreductase | 4 H+ + 4 iron(2+) + oxygen <-> 2 H2O + 4 iron(3+) | cytoplasm | - | YFH1 | -